Model Exported from COBRA Toolbox (emilpaulitz/PCM): MetaCyc:NAD(P)/NADPH interconversion
Organism: an organism or community that the file does not name
5 reactions and 2 genes.

1. NAD kinase, EC 2.7.1.23
   Adenosine 5-triphosphate + Nicotinamide adenine dinucleotide => Nicotinamide adenine dinucleotide phosphate + Adenosine 5-diphosphate + H+, proton  (chloroplast)
   Genes: ATAre_1_1G29840
   KEGG R00104

2. ATP:NADH 2'-phosphotransferase
   Adenosine 5-triphosphate + Nicotinamide adenine dinucleotide - reduced => Nicotinamide adenine dinucleotide phosphate - reduced + Adenosine 5-diphosphate + H+, proton  (chloroplast)
   Note: Evidence and GPR from Uniprot or BRENDA

3. NADPH:NAD+ oxidoreductase
   Nicotinamide adenine dinucleotide phosphate - reduced + Nicotinamide adenine dinucleotide => Nicotinamide adenine dinucleotide - reduced + Nicotinamide adenine dinucleotide phosphate  (chloroplast)

4. NADPH:NAD+ oxidoreductase (reversible)
   Nicotinamide adenine dinucleotide - reduced + Nicotinamide adenine dinucleotide phosphate => Nicotinamide adenine dinucleotide phosphate - reduced + Nicotinamide adenine dinucleotide  (chloroplast)

5. NADP+ 2'-phosphohydrolase
   H2O, water + Nicotinamide adenine dinucleotide phosphate => Orthophosphate + Nicotinamide adenine dinucleotide  (chloroplast)
   Genes: ATAre_1_2G27450
   Note: Evidence and GPR from Uniprot or BRENDA

Genes: ATAre_1_1G29840, ATAre_1_2G27450